One subsystem of AGORA2 Escherichia coli 2762100, a genome-scale metabolic model of Escherichia coli 2762100, version 2.01: 10 reactions and 20 genes.

- Acetyl-CoA + L-glutamate -> N-acetyl-L-glutamate(2-) + Coenzyme A + proton in the cytosol. N-acetylglutamate synthase (EC 2.3.1.1), encoded by 1116013.3.3158_1.peg. MetaNetX MNXR30582.
- N(2)-acetyl-L-ornithine + Water <-> Acetate + Ornithine in the cytosol. Acetylornithine deacetylase, reversible (EC 3.5.1.14, 3.5.1.16), encoded by 1116013.3.1425_14.peg or 1116013.3.1854_10.peg or 1116013.3.2984.peg or 1116013.3.3834.peg. MetaNetX MNXR30607.
- L-arginine + Glycine <-> guanidinoacetic acid + Ornithine in the cytosol. Glycine Amidinotransferase, Cytosolic (EC 2.1.4.1), encoded by WP_000130189.1 or EC2762100_RS11300 or EC2762100_RS03550 or EC2762100_RS20005 or EC2762100_RS23985. MetaNetX MNXR100312.
- Carbamoyl phosphate + Ornithine <-> L-citrulline + proton + hydrogenphosphate in the cytosol. ornithine carbamoyltransferase (EC 2.1.3.3), encoded by 1116013.3.4838_21.peg. MetaNetX MNXR51003.
- proton + Ornithine -> Carbon dioxide + Putrescine in the cytosol. Ornithine Decarboxylase (EC 4.1.1.17), encoded by (WP_000839790.1 or EC2762100_RS09035 or EC2762100_RS20965) or (WP_001120711.1 or EC2762100_RS09575). Rhea 22967; KEGG R00670; MetaNetX MNXR102209.
- S-Adenosylmethioninamine + Putrescine -> 5-Methylthioadenosine + proton + Spermidine in the cytosol. Spermidine Synthase (EC 2.5.1.16), encoded by EC2762100_RS23460. KEGG R01920; MetaNetX MNXR95860.
- 2-acetamido-5-oxopentanoate + Nicotinamide adenine dinucleotide phosphate + hydrogenphosphate <-> N-acetyl-L-gamma-glutamyl phosphate(3-) + proton + Nicotinamide adenine dinucleotide phosphate - reduced in the cytosol. N-acetyl-g-glutamyl-phosphate reductase (EC 1.2.1.38), encoded by 1116013.3.4520.peg. MetaNetX MNXR571.
- L-arginine + Water -> Ornithine + Urea in the cytosol. Arginase (EC 3.5.3.1), encoded by WP_071598289.1. Rhea 20572; KEGG R00551; MetaNetX MNXR95945.
- L-Glutamate 5-semialdehyde -> 1-Pyrroline-5-carboxylate + Water + proton in the cytosol. L-Glutamate 5-Semialdehyde Dehydratase (Spontaneous), no gene assigned. Rhea 28237; KEGG R03314; MetaNetX MNXR99897.
- L-glutamine + Pyruvate -> 2-oxoglutaramate + L-alanine in the cytosol. L-Glutamine:Pyruvate Aminotransferase (EC 2.6.1.15), encoded by WP_001484541.1. KEGG R00576; MetaNetX MNXR105309.

Genes: 1116013.3.3158_1.peg, 1116013.3.1425_14.peg, 1116013.3.1854_10.peg, 1116013.3.2984.peg, 1116013.3.3834.peg, 1116013.3.4520.peg, WP_071598289.1, WP_000130189.1, EC2762100_RS11300, EC2762100_RS03550, EC2762100_RS20005, EC2762100_RS23985, 1116013.3.4838_21.peg, WP_000839790.1, EC2762100_RS09035, EC2762100_RS20965, WP_001120711.1, EC2762100_RS09575, EC2762100_RS23460, WP_001484541.1

Subsystem: Urea cycle